Organism: Mus musculus
Category: Metabolic

Description:
A triglyceride (TG, triacylglycerol, TAG, or triacylglyceride) is an ester derived from glycerol and three fatty acids. Triglycerides are the main constituents of body fat in humans and other animals, as well as vegetable fat. They are also present in the blood to enable the bidirectional transference of adipose fat and blood glucose from the liver, and are a major component of human skin oils (Wikipedia). De novo biosynthesis of triglycerides is also known as the phosphatidic acid pathway, and it is mainly associated with the liver and adipose tissue. All membrane-localized enzymes are coloured dark green in the image. First, dihydroxyacetone phosphate (or glycerone phosphate) from glycolysis is used by the cytosolic enzyme glycerol-3-phosphate dehydrogenase [NAD(+)] to synthesize sn-glycerol 3-phosphate. Second, the mitochondrial outer membrane enzyme glycerol-3-phosphate acyltransferase esterifies an acyl-group to the sn-1 position of sn-glycerol 3-phosphate to form 1-acyl-sn-glycerol 3-phosphate (lysophosphatidic acid or LPA). The next three steps are localized to the endoplasmic reticulum membrane. The enzyme 1-acyl-sn-glycerol-3-phosphate acyltransferase converts LPA into phosphatidic acid (1,2-diacyl-sn-glycerol 3-phosphate) by esterifying an acyl-group to the sn-2 position of the glycerol backbone. Next, magnesium-dependent phosphatidate phosphatase catalyzes the conversion of phosphatidic acid into diacylglycerol. Last, the enzyme diacylglycerol O-acyltransferase synthesizes triacylglycerol from diacylglycerol and a fatty acyl-CoA.

Reactions and transport:
1. NADH + Dihydroxyacetone phosphate + Hydrogen Ion => NAD + Glycerol 3-phosphate; enzyme: Glycerol-3-phosphate dehydrogenase [NAD(+)], cytoplasmic (Gpd1)
2. alpha-Linolenoyl-CoA + Glycerol 3-phosphate => Coenzyme A + LPA(18:3(9Z,12Z,15Z)/0:0); enzyme: Glycerol-3-phosphate acyltransferase 1, mitochondrial (Gpam)
3. Transport: LPA(18:3(9Z,12Z,15Z)/0:0) [Mitochondrial Outer Membrane] => LPA(18:3(9Z,12Z,15Z)/0:0) [Endoplasmic Reticulum Membrane]
4. Tetracosanoyl-CoA + LPA(18:3(9Z,12Z,15Z)/0:0) => Coenzyme A + PA(18:3(9Z,12Z,15Z)/24:0); enzyme: 1-acyl-sn-glycerol-3-phosphate acyltransferase beta (Agpat2)
5. Water + PA(18:3(9Z,12Z,15Z)/24:0) => DG(18:3(9Z,12Z,15Z)/24:0/0:0) + Phosphate; enzyme: Phosphatidate phosphatase LPIN1 (Lpin1)
6. DG(18:3(9Z,12Z,15Z)/24:0/0:0) + Nervonoyl-CoA => Coenzyme A + TG(18:3(9Z,12Z,15Z)/24:0/24:1(15Z)); enzyme: Diacylglycerol O-acyltransferase 1 (Dgat1)

Linked pathways:
Glycolysis via Dihydroxyacetone phosphate

Proteins:
Diacylglycerol O-acyltransferase 1 (Dgat1, Q9Z2A7); Glycerol-3-phosphate acyltransferase 1, mitochondrial (Gpam, Q61586); Phosphatidate phosphatase LPIN1 (Lpin1, Q91ZP3); 1-acyl-sn-glycerol-3-phosphate acyltransferase beta (Agpat2, Q8K3K7); Glycerol-3-phosphate dehydrogenase [NAD(+)], cytoplasmic (Gpd1, P13707)

Metabolites:
Coenzyme A; DG(18:3(9Z,12Z,15Z)/24:0/0:0); Dihydroxyacetone phosphate; Glycerol 3-phosphate; Hydrogen Ion; LPA(18:3(9Z,12Z,15Z)/0:0); NAD; NADH; Nervonoyl-CoA; PA(18:3(9Z,12Z,15Z)/24:0); Phosphate; TG(18:3(9Z,12Z,15Z)/24:0/24:1(15Z)); Tetracosanoyl-CoA; Water; alpha-Linolenoyl-CoA

Pathway: De Novo Triacylglycerol Biosynthesis TG(18:3(9Z,12Z,15Z)/24:0/24:1(15Z)) (SMP0067261, PW068271)